Ascorbate and aldarate metabolism in Firmicutes bacterium CAG:424 (metagenomic species pangenome msp_0182)
Subsystem of Gut microbiome atlas model msp_0182, a genome-scale metabolic model of Firmicutes bacterium CAG:424 (metagenomic species pangenome msp_0182). It holds 4 reactions.
The model file names no subsystems; reactions are grouped by the subsystem or pathway that their identifiers have in BiGG, VMH, KEGG or MetaCyc, so a group may be only a fragment of its pathway.

1. D-Glucuronolactone:NAD+ oxidoreductase (rxn02122), EC 1.2.1.3
   2 H2O + NAD + Glucurone -> NADH + 3 H+ + D-Glucarate  (cytosol)

2. D-Glucarate hydro-lyase (rxn01989), EC 4.2.1.40
   D-Glucarate -> H2O + 5-Dehydro-4-deoxy-D-glucarate  (cytosol)

3. D-glucarate hydro-lyase (rxn07845), EC 4.2.1.40
   D-Glucarate -> H2O + 2-Dehydro-3-deoxy-D-glucarate  (cytosol)

4. rxn07489, EC 3.1.3.-
   H2O + L-Galactose 1-phosphate -> Phosphate + H+ + L-Galactose  (cytosol)